One subsystem of 1403338.3 (emmamglass/Bacterial_Pathogens_GENRE_Database), a genome-scale metabolic model of Porphyromonas gingivalis A7A1-28: 5 reactions and 6 genes.
The model file names no subsystems; reactions are grouped by the subsystem or pathway that their identifiers have in BiGG, VMH, KEGG or MetaCyc, so a group may be only a fragment of its pathway.
The model names genes by KEGG entries, such as pgi:PG_1066. These are probably homologs, not this organism's own genes.

- Acetate + Acetoacetyl-CoA <-> Acetyl-CoA + Acetoacetate in the cytosol. Acetoacetyl-CoA:acetate CoA-transferase (EC 2.8.3.-, 2.8.3.8), encoded by pgi:PG_1066 or pgt:PGTDC60_1133.
- Propionate + ATP <-> Propionyl phosphate + ADP in the cytosol. ATP:propanoate phosphotransferase (EC 2.7.2.1, 2.7.2.15), encoded by pgi:PG_1081.
- Phosphate + Propionyl-CoA <-> CoA + Propionyl phosphate in the cytosol. PTAALT-RXN (EC 2.3.1.-, 2.3.1.222, 2.3.1.8), encoded by pgn:PGN_1179.
- Propionate + ATP + CoA <-> ADP + Phosphate + Propionyl-CoA in the cytosol. Propanoate:CoA ligase (ADP-forming) (EC 6.2.1.13), encoded by tsi:TSIB_0147.
- NADPH + H+ + 2-Oxopropanal <-> Acetol + NADP in the cytosol. R02528 (EC 1.1.1.-), encoded by pgi:PG_1151.

Subsystem: Propanoate metabolism